GCA_001025215.1 (dienerlab/2026_strain_course): L-serine biosynthesis I
Organism: an organism or community that the file does not name
5 reactions and 3 genes.

1. O-phospho-L-serine phosphohydrolase (rxn00420_c0), EC 3.1.3.3
   H2O + phosphoserine → Phosphate + L-Serine  (cytosol)
   Genes: AP012330_1_591
   KEGG R00582; MetaNetX MNXR103260

2. 3-Phospho-D-glycerate:NAD+ 2-oxidoreductase (rxn01101_c0), EC 1.1.1.95
   NAD + 3-Phosphoglycerate ⇌ H+ + NADH + 3-Phosphonooxypyruvate  (cytosol)
   Genes: AP012330_1_1271
   KEGG R01513; MetaNetX MNXR102527

3. 3-Phosphoserine:2-oxoglutarate aminotransferase (rxn02914_c0), EC 2.6.1.52
   2-Oxoglutarate + phosphoserine ⇌ L-Glutamate + 3-Phosphonooxypyruvate  (cytosol)
   Genes: AP012330_1_399
   KEGG R04173; MetaNetX MNXR103225

4. O-Phospho-4-hydroxy-L-threonine:2-oxoglutarate aminotransferase (rxn03445_c0), EC 2.6.1.52
   2-Oxoglutarate + 4-(Phosphonooxy)-threonine ⇌ L-Glutamate + 2-Oxo-3-hydroxy-4-phosphobutanoate  (cytosol)
   Genes: AP012330_1_399
   KEGG R05085; MetaNetX MNXR102169

5. D-O-Phosphoserine phosphohydrolase (rxn02046_c0), EC 3.1.3.3
   H2O + D-O-Phosphoserine → Phosphate + D-Serine  (cytosol)
   Genes: AP012330_1_591
   KEGG R02853; MetaNetX MNXR103265